One subsystem of AGORA 1.03 Methanosphaera stadtmanae DSM 3091, a genome-scale metabolic model of Methanosphaera stadtmanae DSM 3091: 38 reactions and 16 genes.

1. adenine deaminase, EC 3.5.4.2
   Adenine + H2O + H+ → Hypoxanthine + Ammonium  (cytosol)
   Genes: g.948.peg.958

2. Adenylate Cyclase, EC 4.6.1.1
   ATP → 3,5-cyclic AMP(1-) + Diphosphate  (cytosol)
   Genes: g.948.peg.839

3. ADPribose Diphosphatase, EC 3.6.1.13
   ADPribose + H2O → AMP + 2 H+ + alpha-D-Ribose 5-phosphate  (cytosol)
   Genes: g.948.peg.325

4. Adenylosuccinate Synthase, EC 6.3.4.4
   L-aspartate(1-) + GTP + IMP → N6-(1,2-Dicarboxyethyl)-AMP + GDP + 2 H+ + phosphate  (cytosol)
   Genes: g.948.peg.1048

5. 3, 5-Bisphosphate Nucleotidase, EC 3.1.3.7, 3.1.3.97
   H2O + adenosine 3,5-bismonophosphate(4-) → AMP + phosphate  (cytosol)

6. Cytidylate Kinase (CMP), EC 2.7.4.14, 2.7.4.25
   ATP + CMP ⇌ ADP + CDP  (cytosol)
   Genes: g.948.peg.1272

7. Nucleoside-Diphosphate Kinase (ATP:CDP), EC 2.7.4.6
   ATP + CDP ⇌ ADP + CTP  (cytosol)
   Genes: g.948.peg.1118

8. dCTP deaminase, EC 3.5.4.13
   CTP + H2O + H+ → Ammonium + UTP  (cytosol)
   Genes: g.948.peg.455 or g.948.peg.1406

9. CTP Synthase (NH3), EC 6.3.4.2
   ATP + Ammonium + UTP → ADP + CTP + 2 H+ + phosphate  (cytosol)
   Genes: g.948.peg.678

10. ribonucleoside-triphosphate reductase (CTP), EC 1.17.4.2
   CTP + Reduced thioredoxin → dCTP + H2O + Oxidized thioredoxin  (cytosol)
   Genes: g.948.peg.813

11. dCTP deaminase, EC 3.5.4.13
   dCTP + H2O + H+ → dUTP + Ammonium  (cytosol)
   Genes: g.948.peg.455 or g.948.peg.1406

12. Nucleoside-Diphosphate Kinase (ATP:dUDP), EC 2.7.4.6
   ATP + dUDP ⇌ ADP + dUTP  (cytosol)
   Genes: g.948.peg.1118

13. Nucleoside-Diphosphate Kinase (ATP:dCDP), EC 2.7.4.6
   ATP + dCDP ⇌ ADP + dCTP  (cytosol)
   Genes: g.948.peg.1118

14. Nucleoside-Diphosphate Kinase (ATP:UDP), EC 2.7.4.6
   ATP + UDP ⇌ ADP + UTP  (cytosol)
   Genes: g.948.peg.1118

15. ribonucleoside-triphosphate reductase (UTP), EC 1.17.4.2
   Reduced thioredoxin + UTP → dUTP + H2O + Oxidized thioredoxin  (cytosol)
   Genes: g.948.peg.813

16. Cytidylate Kinase (dCMP), EC 2.7.4.13, 2.7.4.14, 2.7.4.25
   ATP + dCMP ⇌ ADP + dCDP  (cytosol)
   Genes: g.948.peg.1272

17. IMP Dehydrogenase, EC 1.1.1.205
   H2O + IMP + NAD+ → H+ + NADH + Xanthosine 5-phosphate  (cytosol)
   Genes: g.948.peg.574

18. GMP Synthase, EC 6.3.5.2
   ATP + L-glutamine + H2O + Xanthosine 5-phosphate → AMP + L-glutamate(1-) + GMP + 2 H+ + Diphosphate  (cytosol)
   Genes: g.948.peg.649

19. guanylate kinase (GMPdATP), EC 2.7.4.8
   dATP + GMP ⇌ dADP + GDP  (cytosol)

20. Nucleoside-Diphosphate Kinase (ATP:dADP), EC 2.7.4.6
   ATP + dADP ⇌ ADP + dATP  (cytosol)
   Genes: g.948.peg.1118

21. 5-Nucleotidase (GMP), EC 3.1.3.5
   GMP + H2O → Guanosine + phosphate  (cytosol)

22. guanosine kinase, EC 2.7.1.73
   ATP + Guanosine → ADP + GMP + H+  (cytosol)
   Genes: g.948.peg.683

23. 5-Nucleotidase (XMP), EC 3.1.3.5
   H2O + Xanthosine 5-phosphate → phosphate + xanthosine  (cytosol)

24. Nucleoside-Diphosphate Kinase (ATP:GDP), EC 2.7.4.6
   ATP + GDP ⇌ ADP + GTP  (cytosol)
   Genes: g.948.peg.1118

25. Nucleoside-Diphosphate Kinase (ATP:dGDP), EC 2.7.4.6
   ATP + dGDP ⇌ ADP + dGTP  (cytosol)
   Genes: g.948.peg.1118

26. 5-Nucleotidase (dAMP), EC 3.1.3.5, 3.1.3.89
   dAMP(2-) + H2O → 2-deoxyadenosine + phosphate  (cytosol)

27. 5-Nucleotidase (AMP), EC 3.1.3.5
   AMP + H2O → Adenosine + phosphate  (cytosol)

28. 5-Nucleotidase (dGMP), EC 3.1.3.5, 3.1.3.89
   dGMP + H2O → Deoxyguanosine + phosphate  (cytosol)

29. ribonucleoside-triphosphate reductase (ATP), EC 1.17.4.2
   ATP + Reduced thioredoxin → dATP + H2O + Oxidized thioredoxin  (cytosol)
   Genes: g.948.peg.813

30. ribonucleoside-triphosphate reductase (GTP), EC 1.17.4.2
   GTP + Reduced thioredoxin → dGTP + H2O + Oxidized thioredoxin  (cytosol)
   Genes: g.948.peg.813

31. Thymidine Kinase (ATP:Thymidine), EC 2.7.1.145, 2.7.1.21
   ATP + Thymidine → ADP + dTMP + H+  (cytosol)

32. DTMP Kinase, EC 2.7.4.12, 2.7.4.13, 2.7.4.9
   ATP + dTMP → ADP + dTDP  (cytosol)
   Genes: g.948.peg.796

33. Nucleoside-Diphosphate Kinase (ATP:dTDP), EC 2.7.4.6
   ATP + dTDP ⇌ ADP + dTTP  (cytosol)
   Genes: g.948.peg.1118

34. Nucleoside triphosphate pyrophosphorylase (dttp), EC 3.6.1.19, 3.6.1.9
   dTTP + H2O → dTMP + H+ + Diphosphate  (cytosol)

35. Thymidylate Synthase, EC 2.1.1.45
   dUMP + 5,10-Methylenetetrahydrofolate → 7,8-Dihydrofolate + dTMP  (cytosol)
   Genes: g.948.peg.133

36. uridylate kinase (UMP)
   ATP + UMP → ADP + UDP  (cytosol)
   Genes: g.948.peg.326

37. ITPcytidine 5-phosphotransferase
   Cytidine + ITP(3-) → CMP + H+ + IDP(3-)  (cytosol)
   Genes: g.948.peg.1272

38. Nucleoside-Diphosphate Kinase (ATP:IDP), EC 2.7.4.6
   ATP + IDP(3-) ⇌ ADP + ITP(3-)  (cytosol)
   Genes: g.948.peg.1118

Subsystem: Nucleotide interconversion